Lactobacillus rhamnosus strain AMC143 (Tjmoutinho/Lactobacillus): Histidine metabolism
Organism: Lacticaseibacillus rhamnosus
15 reactions and 26 genes.
The model file names no subsystems; reactions are grouped by the subsystem or pathway that their identifiers have in BiGG, VMH, KEGG or MetaCyc, so a group may be only a fragment of its pathway.

reaction | equation | compartment | EC | gene rule | PMID
rxn02320_c: 5-Amino-2-oxopentanoate:2-oxoglutarate aminotransferase | 2-Oxoglutarate + L-histidinol-phosphate <=> L-Glutamate + imidazole acetol-phosphate | cytosol | 2.6.1.9 | 47715_._245_._peg_._1201 or 47715_._245_._peg_._1215 | -
rxn00375_c: N-Formyl-L-glutamate amidohydrolase | H2O + N-Formyl-L-glutamate <=> L-Glutamate + Formate | cytosol | 3.5.1.68 | 47715_._245_._peg_._1283 | -
rxn01639_c: N-Formimino-L-glutamate formiminohydrolase | L-Glutamate + Formamide => H2O + N-Formimino-L-glutamate | cytosol | 3.5.3.8 | 47715_._245_._peg_._1106 or 47715_._245_._peg_._1107 or 47715_._245_._peg_._1108 or 47715_._245_._peg_._147 or 47715_._245_._peg_._174 or 47715_._245_._peg_._2108 or 47715_._245_._peg_._2620 or 47715_._245_._peg_._833 or 47715_._245_._peg_._998 | -
rxn01641_c: 5-Formiminotetrahydrofolate:L-glutamate N-formiminotransferase | L-Glutamate + 5-Formiminotetrahydrofolate <=> Tetrahydrofolate + N-Formimino-L-glutamate | cytosol | 2.1.2.5 | 47715_._245_._peg_._1063 | -
rxn00376_c: N-Formyl-L-aspartate amidohydrolase | H2O + N-Formyl-L-aspartate <=> L-Aspartate + Formate | cytosol | 3.5.1.15, 3.5.1.8 | 47715_._245_._peg_._2892 or 47715_._245_._peg_._2893 | -
rxn00789_c: 1-(5-phospho-D-ribosyl)-ATP:diphosphate phospho-alpha-D-ribosyl-transferase | ATP + PRPP => PPi + H+ + Phosphoribosyl-ATP | cytosol | 2.4.2.17 | 47715_._245_._peg_._1202 | -
rxn02834_c: Phosphoribosyl-ATP pyrophosphohydrolase | H2O + Phosphoribosyl-ATP => PPi + 2 H+ + Phosphoribosyl-AMP | cytosol | 3.6.1.31 | 47715_._245_._peg_._1213 | -
rxn02835_c: 1-(5-phospho-D-ribosyl)-AMP 1,6-hydrolase | H2O + Phosphoribosyl-AMP <=> phosphoribosylformiminoaicar-phosphate | cytosol | 3.5.4.19 | 47715_._245_._peg_._1213 | -
rxn03175_c: N-(5'-Phospho-D-ribosylformimino)-5-amino-1- (5''-phospho-D-ribosyl)-4-imidazolecarboxamide ketol-isomerase | H+ + phosphoribosylformiminoaicar-phosphate <=> phosphoribulosylformimino-AICAR-phosphate | cytosol | 5.3.1.16 | 47715_._245_._peg_._1209 | -
rxn03135_c: Imidazole-glycerol-3-phosphate synthase | L-Glutamine + phosphoribulosylformimino-AICAR-phosphate => L-Glutamate + 2 H+ + D-erythro-imidazol-glycerol-phosphate + AICAR | cytosol | 2.4.2.-, 4.1.3.-, 4.3.2.10 | 47715_._245_._peg_._1210 or 47715_._245_._peg_._1211 or 47715_._245_._peg_._1212 | -
rxn02473_c: D-erythro-1-(Imidazol-4-yl)glycerol 3-phosphate hydro-lyase | D-erythro-imidazol-glycerol-phosphate => H2O + imidazole acetol-phosphate | cytosol | 4.2.1.19 | 47715_._245_._peg_._1206 | -
rxn02160_c: L-Histidinol-phosphate phosphohydrolase | H2O + L-histidinol-phosphate => Phosphate + L-Histidinol | cytosol | 3.1.3.15 | 47715_._245_._peg_._1826 or 47715_._245_._peg_._1827 | -
rxn02159_c: L-Histidinol:NAD+ oxidoreductase | NAD + L-Histidinol <=> NADH + H+ + L-Histidinal | cytosol | 1.1.1.23 | 47715_._245_._peg_._1204 or 47715_._245_._peg_._1204 | -
rxn00863_c: L-Histidinal:NAD+ oxidoreductase | H2O + NAD + L-Histidinal => NADH + 2 H+ + L-Histidine | cytosol | 1.1.1.23 | 47715_._245_._peg_._1204 or 47715_._245_._peg_._1204 | -
rxn02353_c: beta-Alanyl-N(pai)-methyl-L-histidine hydrolase | H2O + Anserine <=> beta-Alanine + 1-Methylhistidine | cytosol | 3.4.13.20, 3.4.13.5 | 47715_._245_._peg_._1457 | -

Genes: 47715_._245_._peg_._1201, 47715_._245_._peg_._1215, 47715_._245_._peg_._1202, 47715_._245_._peg_._1826, 47715_._245_._peg_._1827, 47715_._245_._peg_._1204, 47715_._245_._peg_._1283, 47715_._245_._peg_._1213, 47715_._245_._peg_._1457, 47715_._245_._peg_._1209, 47715_._245_._peg_._2892, 47715_._245_._peg_._2893, 47715_._245_._peg_._1210, 47715_._245_._peg_._1211, 47715_._245_._peg_._1212, 47715_._245_._peg_._1106, 47715_._245_._peg_._1107, 47715_._245_._peg_._1108, 47715_._245_._peg_._147, 47715_._245_._peg_._174, 47715_._245_._peg_._2108, 47715_._245_._peg_._2620, 47715_._245_._peg_._833, 47715_._245_._peg_._998, 47715_._245_._peg_._1206, 47715_._245_._peg_._1063